# De Novo Triacylglycerol Biosynthesis TG(16:1(9Z)/18:3(9Z,12Z,15Z)/24:1(15Z)) (SMP0021557, PW022432)

Organism: Homo sapiens
Category: Metabolic

## Summary
A triglyceride (TG, triacylglycerol, TAG, or triacylglyceride) is an ester derived from glycerol and three fatty acids. Triglycerides are the main constituents of body fat in humans and other animals, as well as vegetable fat. They are also present in the blood to enable the bidirectional transference of adipose fat and blood glucose from the liver, and are a major component of human skin oils. (Wikipedia) De novo biosynthesis of triglycerides is also known as the phosphatidic acid pathway, and it is mainly associated with the liver and adipose tissue. All membrane-localized enzymes are coloured dark green in the image. First, dihydroxyacetone phosphate (or glycerone phosphate) from glycolysis is used by the cytosolic enzyme glycerol-3-phosphate dehydrogenase [NAD(+)] to synthesize sn-glycerol 3-phosphate. Second, the mitochondrial outer membrane enzyme glycerol-3-phosphate acyltransferase esterifies an acyl-group to the sn-1 position of sn-glycerol 3-phosphate to form 1-acyl-sn-glycerol 3-phosphate (lysophosphatidic acid or LPA). The next three steps are localized to the endoplasmic reticulum membrane. The enzyme 1-acyl-sn-glycerol-3-phosphate acyltransferase converts LPA into phosphatidic acid (1,2-diacyl-sn-glycerol 3-phosphate) by esterifying an acyl-group to the sn-2 position of the glycerol backbone. Next, magnesium-dependent phosphatidate phosphatase catalyzes the conversion of phosphatidic acid into diacylglycerol. Last, the enzyme diacylglycerol O-acyltransferase synthesizes triacylglycerol from diacylglycerol and a fatty acyl-CoA.

## Reactions and transport
1. NADH + Dihydroxyacetone phosphate + Hydrogen Ion => NAD + Glycerol 3-phosphate; catalysed by Glycerol-3-phosphate dehydrogenase [NAD(+)], cytoplasmic (GPD1)
2. Palmitoleyl-CoA + Glycerol 3-phosphate => Coenzyme A + LPA(16:1(9Z)/0:0); catalysed by Glycerol-3-phosphate acyltransferase 1, mitochondrial (GPAM)
3. LPA(16:1(9Z)/0:0) + alpha-Linolenoyl-CoA => Coenzyme A + PA(16:1(9Z)/18:3(9Z,12Z,15Z)); catalysed by 1-acyl-sn-glycerol-3-phosphate acyltransferase alpha (AGPAT1)
4. Water + PA(16:1(9Z)/18:3(9Z,12Z,15Z)) => DG(16:1(9Z)/18:3(9Z,12Z,15Z)/0:0) + Phosphate; catalysed by Phosphatidate phosphatase LPIN1 (LPIN1)
5. Nervonoyl-CoA + DG(16:1(9Z)/18:3(9Z,12Z,15Z)/0:0) => Coenzyme A + TG(16:1(9Z)/18:3(9Z,12Z,15Z)/24:1(15Z)); catalysed by Diacylglycerol O-acyltransferase 1 (DGAT1)

## Linked pathways
Glycolysis via Dihydroxyacetone phosphate

## Proteins
Glycerol-3-phosphate acyltransferase 1, mitochondrial (GPAM, Q9HCL2); Glycerol-3-phosphate dehydrogenase [NAD(+)], cytoplasmic (GPD1, P21695); 1-acyl-sn-glycerol-3-phosphate acyltransferase alpha (AGPAT1, Q99943); Diacylglycerol O-acyltransferase 1 (DGAT1, O75907); Phosphatidate phosphatase LPIN1 (LPIN1, Q14693)

## Metabolites
Coenzyme A; DG(16:1(9Z)/18:3(9Z,12Z,15Z)/0:0); Dihydroxyacetone phosphate; Glycerol 3-phosphate; Hydrogen Ion; LPA(16:1(9Z)/0:0); NAD; NADH; Nervonoyl-CoA; PA(16:1(9Z)/18:3(9Z,12Z,15Z)); Palmitoleyl-CoA; Phosphate; TG(16:1(9Z)/18:3(9Z,12Z,15Z)/24:1(15Z)); Water; alpha-Linolenoyl-CoA

## References
PMID 18238778, PMID 21873652, PMID 16214399, PMID 8944226, PMID 24549054, PMID 7772607, PMID 14702039, PMID 17974005